One subsystem of Gut microbiome atlas model msp_0101, a genome-scale metabolic model of Bacteroides sp. CAG:875 & sp. 2789STDY5834845 (metagenomic species pangenome msp_0101): 9 reactions.
The model file names no subsystems; reactions are grouped by the subsystem or pathway that their identifiers have in BiGG, VMH, KEGG or MetaCyc, so a group may be only a fragment of its pathway.

reaction | equation | compartment | EC | gene rule | PMID
hydrogen-peroxide:hydrogen-peroxide oxidoreductase | 2 H2O2 -> 2 H2O + O2 | cytosol | 1.11.1.6 | - | -
(R,R)-Tartrate hydro-lyase | Tartrate -> H2O + Oxaloacetate | cytosol | 4.2.1.32, 4.2.1.81 | - | -
4-Hydroxy-2-oxoglutarate glyoxylate-lyase | 4-Hydroxy-2-oxoglutarate -> Pyruvate + Glyoxalate | cytosol | 4.1.3.16, 4.1.1.3, 4.1.2.14 | - | -
Glycolate:NAD+ oxidoreductase | NADH + Glyoxalate + H+ -> NAD + Glycolate | cytosol | 1.1.1.26, 1.1.1.29 | - | -
(S)-2-Hydroxy-acid:oxygen 2-oxidoreductase | O2 + Glycolate -> H2O2 + Glyoxalate | cytosol | 1.1.3.15 | - | -
glycine synthase | NAD + Glycine + Tetrahydrofolate <-> NADH + CO2 + NH3 + 5-10-Methylenetetrahydrofolate | cytosol | 2.1.2.10 | - | -
glycolaldehyde:NAD+ oxidoreductase | H2O + NAD + Glycolaldehyde -> NADH + 2 H+ + Glycolate | cytosol | 1.2.1.21 | - | -
2-Phosphoglycolate phosphohydrolase | H2O + 2-Phosphoglycolate -> Phosphate + H+ + Glycolate | cytosol | 3.1.3.18 | - | -
L-Glutamate:ferredoxin oxidoreductase (transaminating) | 2-Oxoglutarate + L-Glutamine + 2 H+ + 2 Reducedferredoxin -> 2 L-Glutamate + 2 Oxidizedferredoxin | cytosol | 1.4.7.1 | - | -

Subsystem: Glyoxylate and dicarboxylate metabolism